HBEC_with_HMPV_VBOF (MSBIDynamics/HMPV-Host-VBOF): Transport, Lysosomal
Organism: Homo sapiens
23 reactions and 23 genes.
The model file names no subsystems; reactions are grouped by the subsystem or pathway that their identifiers have in BiGG, VMH, KEGG or MetaCyc, so a group may be only a fragment of its pathway.

- Heptaglutamyl folate (DHF) [cytosol] => Heptaglutamyl folate (DHF) [lysosome]. 7-glutamyl-DHF transport, lysosomal, no gene assigned.
- Heptaglutamyl folate (THF) [cytosol] => Heptaglutamyl folate (THF) [lysosome]. 7-glutamyl-THF transport, lysosomal, no gene assigned.
- 10-Formyltetrahydrofolate [cytosol] <=> 10-Formyltetrahydrofolate [lysosome]. 10-Formyltetrahydrofolate lysosomal transport via diffusion, no gene assigned.
- 10-formyltetrahydrofolate-[Glu](7) [cytosol] => 10-formyltetrahydrofolate-[Glu](7) [lysosome]. 7-glutamyl-10FTHF transport, lysosomal, no gene assigned.
- N-Acetyl-D-glucosamine [lysosome] => N-Acetyl-D-glucosamine [cytosol]. N-acetyl-glucosamine lysosomal efflux, no gene assigned.
- N-Acetylneuraminate [cytosol] + H+ [cytosol] <=> N-Acetylneuraminate [lysosome] + H+ [lysosome]. N-acetylneuraminate transport into lysososme, encoded by SLC17A5.
- ATP [cytosol] + H2O [cytosol] + 3 H+ [cytosol] => ADP [cytosol] + 4 H+ [lysosome] + Phosphate [cytosol]. V-type ATPase, H+ transporting, lysosomal (EC 3.6.3.14), encoded by ((ATP6V0C and ATP6V0B and ATP6V0D1 and ATP6V0A1 and ATP6V0E1) or (ATP6V0D1 and ATP6V0B and ATP6V0E1 and ATP6V0A2 and ATP6V0C) or (ATP6V0C and ATP6V0B and ATP6V0D1 and TCIRG1 and ATP6V0E1) or (TCIRG1 and ATP6V0E1 and ATP6V0B and ATP6V0D2 and ATP6V0C) or (ATP6V0D2 and ATP6V0C and ATP6V0E1 and ATP6V0A2 and ATP6V0B) or (ATP6V0A4 and ATP6V0C and ATP6V0D2 and ATP6V0B and ATP6V0E1) or (ATP6V0E1 and ATP6V0D1 and ATP6V0B and ATP6V0A4 and ATP6V0C) or (ATP6V0A4 and ATP6V0C and ATP6V0E1 and ATP6V0D1 and ATP6V0B) or (ATP6V0A4 and ATP6V0E1 and ATP6V0D1 and ATP6V0B and ATP6V0C) or (ATP6V0B and ATP6V0E1 and ATP6V0D2 and ATP6V0C and ATP6V0A4) or (ATP6V0C and ATP6V0D2 and ATP6V0B and ATP6V0A4 and ATP6V0E1) or (ATP6V0B and ATP6V0A1 and ATP6V0E1 and ATP6V0C and ATP6V0D2) or (ATP6V0C and TCIRG1 and ATP6V0E1 and ATP6V0B and ATP6V0D1) or (ATP6V0B and ATP6V0E1 and ATP6V0C and TCIRG1 and ATP6V0D2)) and ((ATP6V1H and ATP6V1E2 and ATP6V1A and ATP6V1F and ATP6V1B2 and ATP6V1G3 and ATP6V1C1 and ATP6V1D) or (ATP6V1H and ATP6V1A and ATP6V1B2 and ATP6V1F and ATP6V1E1 and ATP6V1G2 and ATP6V1C1 and ATP6V1D) or (ATP6V1C1 and ATP6V1E1 and ATP6V1F and ATP6V1D and ATP6V1B1 and ATP6V1H and ATP6V1A and ATP6V1G1) or (ATP6V1C1 and ATP6V1F and ATP6V1B2 and ATP6V1D and ATP6V1G3 and ATP6V1A and ATP6V1E2 and ATP6V1H) or (ATP6V1G1 and ATP6V1C2 and ATP6V1H and ATP6V1A and ATP6V1B1 and ATP6V1D and ATP6V1F and ATP6V1E1) or (ATP6V1G1 and ATP6V1H and ATP6V1A and ATP6V1B1 and ATP6V1D and ATP6V1C1 and ATP6V1F and ATP6V1E1) or (ATP6V1H and ATP6V1A and ATP6V1E1 and ATP6V1G2 and ATP6V1B2 and ATP6V1F and ATP6V1C1 and ATP6V1D) or (ATP6V1C1 and ATP6V1D and ATP6V1E1 and ATP6V1B2 and ATP6V1F and ATP6V1G1 and ATP6V1A and ATP6V1H) or (ATP6V1A and ATP6V1H and ATP6V1E1 and ATP6V1G2 and ATP6V1F and ATP6V1B2 and ATP6V1C1 and ATP6V1D) or (ATP6V1A and ATP6V1H and ATP6V1G3 and ATP6V1E2 and ATP6V1F and ATP6V1D and ATP6V1C1 and ATP6V1B1) or (ATP6V1D and ATP6V1G2 and ATP6V1E1 and ATP6V1B2 and ATP6V1F and ATP6V1A and ATP6V1C2 and ATP6V1H) or (ATP6V1F and ATP6V1E1 and ATP6V1G2 and ATP6V1B1 and ATP6V1D and ATP6V1C1 and ATP6V1H and ATP6V1A) or (ATP6V1E2 and ATP6V1H and ATP6V1C2 and ATP6V1A and ATP6V1D and ATP6V1B2 and ATP6V1F and ATP6V1G2) or (ATP6V1G3 and ATP6V1A and ATP6V1H and ATP6V1D and ATP6V1F and ATP6V1B2 and ATP6V1C1 and ATP6V1E1) or (ATP6V1A and ATP6V1H and ATP6V1C2 and ATP6V1E2 and ATP6V1G3 and ATP6V1B2 and ATP6V1F and ATP6V1D) or (ATP6V1G1 and ATP6V1A and ATP6V1H and ATP6V1C2 and ATP6V1D and ATP6V1B1 and ATP6V1E1 and ATP6V1F) or (ATP6V1B1 and ATP6V1D and ATP6V1C1 and ATP6V1F and ATP6V1G2 and ATP6V1H and ATP6V1E2 and ATP6V1A) or (ATP6V1D and ATP6V1E1 and ATP6V1C1 and ATP6V1B2 and ATP6V1G3 and ATP6V1F and ATP6V1H and ATP6V1A) or (ATP6V1E2 and ATP6V1G3 and ATP6V1A and ATP6V1H and ATP6V1F and ATP6V1B2 and ATP6V1D and ATP6V1C1) or (ATP6V1D and ATP6V1G3 and ATP6V1B2 and ATP6V1F and ATP6V1C1 and ATP6V1E2 and ATP6V1A and ATP6V1H) or (ATP6V1E2 and ATP6V1H and ATP6V1A and ATP6V1B2 and ATP6V1F and ATP6V1G2 and ATP6V1C1 and ATP6V1D) or (ATP6V1C2 and ATP6V1G3 and ATP6V1A and ATP6V1H and ATP6V1D and ATP6V1F and ATP6V1B2 and ATP6V1E1) or (ATP6V1B2 and ATP6V1F and ATP6V1D and ATP6V1E2 and ATP6V1C2 and ATP6V1A and ATP6V1H and ATP6V1G3) or (ATP6V1F and ATP6V1G2 and ATP6V1B1 and ATP6V1D and ATP6V1E2 and ATP6V1C2 and ATP6V1H and ATP6V1A) or (ATP6V1B1 and ATP6V1D and ATP6V1F and ATP6V1C1 and ATP6V1H and ATP6V1G2 and ATP6V1E2 and ATP6V1A) or (ATP6V1B1 and ATP6V1C1 and ATP6V1D and ATP6V1G3 and ATP6V1F and ATP6V1E1 and ATP6V1A and ATP6V1H) or (ATP6V1D and ATP6V1B2 and ATP6V1F and ATP6V1E1 and ATP6V1G2 and ATP6V1C2 and ATP6V1H and ATP6V1A) or (ATP6V1E1 and ATP6V1C1 and ATP6V1B2 and ATP6V1F and ATP6V1D and ATP6V1A and ATP6V1H and ATP6V1G1) or (ATP6V1A and ATP6V1H and ATP6V1E2 and ATP6V1G1 and ATP6V1F and ATP6V1C1 and ATP6V1D and ATP6V1B1) or (ATP6V1A and ATP6V1C2 and ATP6V1H and ATP6V1D and ATP6V1E1 and ATP6V1G3 and ATP6V1B2 and ATP6V1F) or (ATP6V1E2 and ATP6V1H and ATP6V1A and ATP6V1F and ATP6V1B2 and ATP6V1G3 and ATP6V1C1 and ATP6V1D) or (ATP6V1D and ATP6V1C1 and ATP6V1B2 and ATP6V1F and ATP6V1E1 and ATP6V1G2 and ATP6V1A and ATP6V1H) or (ATP6V1A and ATP6V1H and ATP6V1E2 and ATP6V1G2 and ATP6V1F and ATP6V1C1 and ATP6V1D and ATP6V1B1) or (ATP6V1C2 and ATP6V1H and ATP6V1A and ATP6V1F and ATP6V1E1 and ATP6V1G2 and ATP6V1B1 and ATP6V1D) or (ATP6V1A and ATP6V1H and ATP6V1E2 and ATP6V1C1 and ATP6V1F and ATP6V1G3 and ATP6V1D and ATP6V1B1) or (ATP6V1A and ATP6V1H and ATP6V1C2 and ATP6V1G2 and ATP6V1E1 and ATP6V1F and ATP6V1D and ATP6V1B1) or (ATP6V1A and ATP6V1H and ATP6V1G2 and ATP6V1E2 and ATP6V1F and ATP6V1D and ATP6V1C1 and ATP6V1B1) or (ATP6V1C1 and ATP6V1B2 and ATP6V1F and ATP6V1D and ATP6V1H and ATP6V1A and ATP6V1G2 and ATP6V1E2) or (ATP6V1A and ATP6V1H and ATP6V1C2 and ATP6V1G2 and ATP6V1E1 and ATP6V1F and ATP6V1B2 and ATP6V1D) or (ATP6V1C2 and ATP6V1H and ATP6V1E2 and ATP6V1A and ATP6V1G3 and ATP6V1B1 and ATP6V1D and ATP6V1F) or (ATP6V1A and ATP6V1E2 and ATP6V1H and ATP6V1F and ATP6V1G3 and ATP6V1C1 and ATP6V1D and ATP6V1B1) or (ATP6V1A and ATP6V1G3 and ATP6V1C2 and ATP6V1E2 and ATP6V1H and ATP6V1D and ATP6V1B1 and ATP6V1F) or (ATP6V1G2 and ATP6V1F and ATP6V1B2 and ATP6V1D and ATP6V1A and ATP6V1H and ATP6V1C2 and ATP6V1E2) or (ATP6V1D and ATP6V1C1 and ATP6V1B2 and ATP6V1F and ATP6V1G2 and ATP6V1E2 and ATP6V1H and ATP6V1A) or (ATP6V1C1 and ATP6V1F and ATP6V1B2 and ATP6V1D and ATP6V1A and ATP6V1G2 and ATP6V1H and ATP6V1E2) or (ATP6V1A and ATP6V1C2 and ATP6V1E2 and ATP6V1H and ATP6V1D and ATP6V1G3 and ATP6V1B2 and ATP6V1F) or (ATP6V1E2 and ATP6V1H and ATP6V1A and ATP6V1G1 and ATP6V1B2 and ATP6V1F and ATP6V1D and ATP6V1C1) or (ATP6V1E1 and ATP6V1F and ATP6V1B2 and ATP6V1G3 and ATP6V1D and ATP6V1A and ATP6V1H and ATP6V1C2) or (ATP6V1E1 and ATP6V1C1 and ATP6V1F and ATP6V1D and ATP6V1B1 and ATP6V1H and ATP6V1A and ATP6V1G2) or (ATP6V1G3 and ATP6V1A and ATP6V1H and ATP6V1E1 and ATP6V1F and ATP6V1C1 and ATP6V1D and ATP6V1B1) or (ATP6V1A and ATP6V1H and ATP6V1G1 and ATP6V1C1 and ATP6V1E1 and ATP6V1F and ATP6V1B2 and ATP6V1D) or (ATP6V1D and ATP6V1C1 and ATP6V1B2 and ATP6V1F and ATP6V1G2 and ATP6V1E2 and ATP6V1H and ATP6V1A) or (ATP6V1E1 and ATP6V1C1 and ATP6V1B2 and ATP6V1F and ATP6V1D and ATP6V1A and ATP6V1G2 and ATP6V1H) or (ATP6V1E1 and ATP6V1F and ATP6V1B2 and ATP6V1C1 and ATP6V1D and ATP6V1A and ATP6V1H and ATP6V1G1) or (ATP6V1F and ATP6V1B2 and ATP6V1G3 and ATP6V1E1 and ATP6V1D and ATP6V1C1 and ATP6V1H and ATP6V1A) or (ATP6V1A and ATP6V1H and ATP6V1D and ATP6V1C1 and ATP6V1E1 and ATP6V1G3 and ATP6V1B2 and ATP6V1F) or (ATP6V1A and ATP6V1H and ATP6V1B1 and ATP6V1D and ATP6V1F and ATP6V1G2 and ATP6V1E1 and ATP6V1C1) or (ATP6V1A and ATP6V1C2 and ATP6V1H and ATP6V1D and ATP6V1E1 and ATP6V1B2 and ATP6V1G3 and ATP6V1F) or (ATP6V1F and ATP6V1C1 and ATP6V1B1 and ATP6V1D and ATP6V1H and ATP6V1E2 and ATP6V1A and ATP6V1G1) or (ATP6V1C1 and ATP6V1G2 and ATP6V1F and ATP6V1B2 and ATP6V1D and ATP6V1H and ATP6V1A and ATP6V1E2) or (ATP6V1D and ATP6V1C1 and ATP6V1B2 and ATP6V1F and ATP6V1G1 and ATP6V1A and ATP6V1H and ATP6V1E2) or (ATP6V1E2 and ATP6V1G3 and ATP6V1H and ATP6V1A and ATP6V1F and ATP6V1C1 and ATP6V1B1 and ATP6V1D) or (ATP6V1G2 and ATP6V1E2 and ATP6V1C2 and ATP6V1H and ATP6V1A and ATP6V1B1 and ATP6V1D and ATP6V1F) or (ATP6V1F and ATP6V1G2 and ATP6V1E1 and ATP6V1C1 and ATP6V1B1 and ATP6V1D and ATP6V1H and ATP6V1A) or (ATP6V1G3 and ATP6V1A and ATP6V1H and ATP6V1E1 and ATP6V1F and ATP6V1C1 and ATP6V1D and ATP6V1B1) or (ATP6V1C1 and ATP6V1D and ATP6V1B2 and ATP6V1F and ATP6V1E2 and ATP6V1G2 and ATP6V1H and ATP6V1A) or (ATP6V1D and ATP6V1C1 and ATP6V1F and ATP6V1B2 and ATP6V1H and ATP6V1E2 and ATP6V1G3 and ATP6V1A) or (ATP6V1F and ATP6V1B2 and ATP6V1C1 and ATP6V1E1 and ATP6V1D and ATP6V1G2 and ATP6V1H and ATP6V1A) or (ATP6V1F and ATP6V1C1 and ATP6V1D and ATP6V1B1 and ATP6V1A and ATP6V1G3 and ATP6V1H and ATP6V1E2) or (ATP6V1H and ATP6V1C2 and ATP6V1A and ATP6V1B1 and ATP6V1D and ATP6V1F and ATP6V1G3 and ATP6V1E1) or (ATP6V1B2 and ATP6V1F and ATP6V1E1 and ATP6V1D and ATP6V1C2 and ATP6V1H and ATP6V1A and ATP6V1G1) or (ATP6V1D and ATP6V1F and ATP6V1B2 and ATP6V1E1 and ATP6V1G1 and ATP6V1H and ATP6V1C2 and ATP6V1A) or (ATP6V1D and ATP6V1B1 and ATP6V1C1 and ATP6V1E1 and ATP6V1F and ATP6V1G3 and ATP6V1H and ATP6V1A) or (ATP6V1D and ATP6V1C1 and ATP6V1B1 and ATP6V1G3 and ATP6V1F and ATP6V1A and ATP6V1H and ATP6V1E2) or (ATP6V1A and ATP6V1C2 and ATP6V1H and ATP6V1G1 and ATP6V1E1 and ATP6V1F and ATP6V1B2 and ATP6V1D) or (ATP6V1F and ATP6V1B1 and ATP6V1C1 and ATP6V1D and ATP6V1E2 and ATP6V1H and ATP6V1A and ATP6V1G1) or (ATP6V1B1 and ATP6V1D and ATP6V1F and ATP6V1C1 and ATP6V1G2 and ATP6V1E2 and ATP6V1A and ATP6V1H) or (ATP6V1D and ATP6V1B2 and ATP6V1F and ATP6V1C1 and ATP6V1E2 and ATP6V1H and ATP6V1A and ATP6V1G3) or (ATP6V1A and ATP6V1G3 and ATP6V1H and ATP6V1D and ATP6V1E1 and ATP6V1C1 and ATP6V1B2 and ATP6V1F) or (ATP6V1A and ATP6V1H and ATP6V1C2 and ATP6V1G2 and ATP6V1E1 and ATP6V1F and ATP6V1D and ATP6V1B1) or (ATP6V1D and ATP6V1B1 and ATP6V1F and ATP6V1G3 and ATP6V1A and ATP6V1H and ATP6V1C2 and ATP6V1E2) or (ATP6V1G1 and ATP6V1H and ATP6V1A and ATP6V1D and ATP6V1C1 and ATP6V1F and ATP6V1B2 and ATP6V1E1) or (ATP6V1G1 and ATP6V1H and ATP6V1A and ATP6V1B1 and ATP6V1D and ATP6V1F and ATP6V1E1 and ATP6V1C1) or (ATP6V1D and ATP6V1C1 and ATP6V1F and ATP6V1B2 and ATP6V1G3 and ATP6V1A and ATP6V1H and ATP6V1E2) or (ATP6V1G3 and ATP6V1F and ATP6V1E1 and ATP6V1C1 and ATP6V1B1 and ATP6V1D and ATP6V1H and ATP6V1A) or (ATP6V1H and ATP6V1A and ATP6V1F and ATP6V1B2 and ATP6V1G2 and ATP6V1E1 and ATP6V1C1 and ATP6V1D) or (ATP6V1E1 and ATP6V1F and ATP6V1D and ATP6V1B1 and ATP6V1G3 and ATP6V1A and ATP6V1C2 and ATP6V1H) or (ATP6V1C1 and ATP6V1D and ATP6V1B1 and ATP6V1F and ATP6V1A and ATP6V1E2 and ATP6V1G2 and ATP6V1H) or (ATP6V1E1 and ATP6V1F and ATP6V1D and ATP6V1B1 and ATP6V1A and ATP6V1H and ATP6V1G2 and ATP6V1C2) or (ATP6V1C2 and ATP6V1H and ATP6V1A and ATP6V1G3 and ATP6V1F and ATP6V1E1 and ATP6V1B1 and ATP6V1D) or (ATP6V1F and ATP6V1E1 and ATP6V1B1 and ATP6V1C1 and ATP6V1D and ATP6V1H and ATP6V1G2 and ATP6V1A) or (ATP6V1E2 and ATP6V1A and ATP6V1H and ATP6V1B1 and ATP6V1D and ATP6V1G3 and ATP6V1F and ATP6V1C1) or (ATP6V1F and ATP6V1E1 and ATP6V1B1 and ATP6V1D and ATP6V1C1 and ATP6V1H and ATP6V1A and ATP6V1G1) or (ATP6V1B1 and ATP6V1D and ATP6V1F and ATP6V1C1 and ATP6V1E1 and ATP6V1H and ATP6V1G3 and ATP6V1A) or (ATP6V1E1 and ATP6V1B2 and ATP6V1F and ATP6V1D and ATP6V1C1 and ATP6V1A and ATP6V1G2 and ATP6V1H) or (ATP6V1A and ATP6V1H and ATP6V1G2 and ATP6V1C1 and ATP6V1D and ATP6V1E1 and ATP6V1B2 and ATP6V1F) or (ATP6V1C1 and ATP6V1B2 and ATP6V1F and ATP6V1D and ATP6V1A and ATP6V1H and ATP6V1E2 and ATP6V1G1) or (ATP6V1H and ATP6V1A and ATP6V1D and ATP6V1F and ATP6V1G3 and ATP6V1B2 and ATP6V1C1 and ATP6V1E1) or (ATP6V1D and ATP6V1E1 and ATP6V1F and ATP6V1B2 and ATP6V1A and ATP6V1G2 and ATP6V1H and ATP6V1C2) or (ATP6V1H and ATP6V1A and ATP6V1G3 and ATP6V1D and ATP6V1B2 and ATP6V1F and ATP6V1E1 and ATP6V1C1) or (ATP6V1A and ATP6V1H and ATP6V1C2 and ATP6V1E2 and ATP6V1F and ATP6V1B2 and ATP6V1G3 and ATP6V1D) or (ATP6V1H and ATP6V1A and ATP6V1C2 and ATP6V1G2 and ATP6V1E1 and ATP6V1F and ATP6V1D and ATP6V1B1) or (ATP6V1G1 and ATP6V1E2 and ATP6V1H and ATP6V1A and ATP6V1B1 and ATP6V1D and ATP6V1F and ATP6V1C1) or (ATP6V1H and ATP6V1A and ATP6V1G3 and ATP6V1E2 and ATP6V1C2 and ATP6V1F and ATP6V1D and ATP6V1B1) or (ATP6V1B1 and ATP6V1D and ATP6V1F and ATP6V1G2 and ATP6V1C2 and ATP6V1H and ATP6V1E2 and ATP6V1A) or (ATP6V1H and ATP6V1A and ATP6V1G3 and ATP6V1B1 and ATP6V1C1 and ATP6V1D and ATP6V1F and ATP6V1E1) or (ATP6V1H and ATP6V1C2 and ATP6V1A and ATP6V1F and ATP6V1G3 and ATP6V1E1 and ATP6V1B1 and ATP6V1D) or (ATP6V1D and ATP6V1F and ATP6V1B2 and ATP6V1E2 and ATP6V1H and ATP6V1C2 and ATP6V1G3 and ATP6V1A) or (ATP6V1E1 and ATP6V1F and ATP6V1G3 and ATP6V1C1 and ATP6V1D and ATP6V1B1 and ATP6V1A and ATP6V1H) or (ATP6V1D and ATP6V1E1 and ATP6V1C1 and ATP6V1B2 and ATP6V1F and ATP6V1A and ATP6V1H and ATP6V1G2) or (ATP6V1A and ATP6V1E2 and ATP6V1H and ATP6V1G2 and ATP6V1C1 and ATP6V1F and ATP6V1D and ATP6V1B1) or (ATP6V1G3 and ATP6V1F and ATP6V1C1 and ATP6V1B1 and ATP6V1D and ATP6V1H and ATP6V1E2 and ATP6V1A) or (ATP6V1A and ATP6V1H and ATP6V1G1 and ATP6V1E1 and ATP6V1C1 and ATP6V1B2 and ATP6V1F and ATP6V1D) or (ATP6V1E2 and ATP6V1C2 and ATP6V1A and ATP6V1H and ATP6V1G3 and ATP6V1F and ATP6V1B1 and ATP6V1D) or (ATP6V1A and ATP6V1H and ATP6V1C2 and ATP6V1D and ATP6V1G2 and ATP6V1E1 and ATP6V1F and ATP6V1B2) or (ATP6V1A and ATP6V1G2 and ATP6V1E2 and ATP6V1C2 and ATP6V1H and ATP6V1D and ATP6V1B2 and ATP6V1F) or (ATP6V1A and ATP6V1H and ATP6V1G2 and ATP6V1E1 and ATP6V1F and ATP6V1D and ATP6V1C1 and ATP6V1B1) or (ATP6V1A and ATP6V1G3 and ATP6V1C2 and ATP6V1H and ATP6V1E1 and ATP6V1B2 and ATP6V1F and ATP6V1D) or (ATP6V1G2 and ATP6V1B2 and ATP6V1F and ATP6V1C1 and ATP6V1D and ATP6V1A and ATP6V1E2 and ATP6V1H) or (ATP6V1G1 and ATP6V1A and ATP6V1H and ATP6V1D and ATP6V1B1 and ATP6V1E1 and ATP6V1C1 and ATP6V1F) or (ATP6V1F and ATP6V1C1 and ATP6V1E1 and ATP6V1G2 and ATP6V1B1 and ATP6V1D and ATP6V1H and ATP6V1A) or (ATP6V1A and ATP6V1G3 and ATP6V1E2 and ATP6V1H and ATP6V1B2 and ATP6V1F and ATP6V1D and ATP6V1C1) or (ATP6V1B2 and ATP6V1F and ATP6V1C1 and ATP6V1D and ATP6V1E2 and ATP6V1H and ATP6V1A and ATP6V1G1) or (ATP6V1A and ATP6V1G2 and ATP6V1H and ATP6V1E1 and ATP6V1C1 and ATP6V1F and ATP6V1D and ATP6V1B1) or (ATP6V1G1 and ATP6V1A and ATP6V1H and ATP6V1C2 and ATP6V1E2 and ATP6V1D and ATP6V1F and ATP6V1B2) or (ATP6V1C1 and ATP6V1D and ATP6V1B1 and ATP6V1F and ATP6V1G3 and ATP6V1A and ATP6V1H and ATP6V1E2) or (ATP6V1B1 and ATP6V1D and ATP6V1F and ATP6V1E1 and ATP6V1C2 and ATP6V1G3 and ATP6V1H and ATP6V1A) or (ATP6V1G3 and ATP6V1A and ATP6V1H and ATP6V1E2 and ATP6V1C1 and ATP6V1D and ATP6V1B1 and ATP6V1F) or (ATP6V1D and ATP6V1C1 and ATP6V1G3 and ATP6V1B2 and ATP6V1F and ATP6V1E2 and ATP6V1H and ATP6V1A) or (ATP6V1G3 and ATP6V1B2 and ATP6V1F and ATP6V1D and ATP6V1C1 and ATP6V1A and ATP6V1H and ATP6V1E2) or (ATP6V1D and ATP6V1B1 and ATP6V1E1 and ATP6V1C1 and ATP6V1F and ATP6V1A and ATP6V1G3 and ATP6V1H) or (ATP6V1E1 and ATP6V1F and ATP6V1D and ATP6V1B1 and ATP6V1H and ATP6V1A and ATP6V1C2 and ATP6V1G2) or (ATP6V1H and ATP6V1A and ATP6V1D and ATP6V1F and ATP6V1B2 and ATP6V1C1 and ATP6V1G2 and ATP6V1E1) or (ATP6V1F and ATP6V1B2 and ATP6V1D and ATP6V1G3 and ATP6V1A and ATP6V1H and ATP6V1E2 and ATP6V1C2) or (ATP6V1A and ATP6V1H and ATP6V1E2 and ATP6V1G1 and ATP6V1F and ATP6V1B2 and ATP6V1D and ATP6V1C1) or (ATP6V1F and ATP6V1B2 and ATP6V1C1 and ATP6V1G2 and ATP6V1D and ATP6V1H and ATP6V1E2 and ATP6V1A) or (ATP6V1G1 and ATP6V1A and ATP6V1H and ATP6V1C2 and ATP6V1E2 and ATP6V1D and ATP6V1F and ATP6V1B2) or (ATP6V1F and ATP6V1B1 and ATP6V1D and ATP6V1C2 and ATP6V1E2 and ATP6V1H and ATP6V1A and ATP6V1G1) or (ATP6V1G2 and ATP6V1F and ATP6V1D and ATP6V1B1 and ATP6V1A and ATP6V1H and ATP6V1E2 and ATP6V1C2) or (ATP6V1G2 and ATP6V1E1 and ATP6V1B2 and ATP6V1F and ATP6V1D and ATP6V1A and ATP6V1C2 and ATP6V1H) or (ATP6V1B1 and ATP6V1D and ATP6V1F and ATP6V1G1 and ATP6V1E2 and ATP6V1C2 and ATP6V1A and ATP6V1H) or (ATP6V1H and ATP6V1E2 and ATP6V1G3 and ATP6V1A and ATP6V1B1 and ATP6V1D and ATP6V1F and ATP6V1C1) or (ATP6V1G1 and ATP6V1C2 and ATP6V1H and ATP6V1A and ATP6V1B1 and ATP6V1D and ATP6V1F and ATP6V1E1) or (ATP6V1A and ATP6V1C2 and ATP6V1E2 and ATP6V1G2 and ATP6V1H and ATP6V1D and ATP6V1B1 and ATP6V1F) or (ATP6V1F and ATP6V1C1 and ATP6V1B1 and ATP6V1D and ATP6V1E2 and ATP6V1A and ATP6V1H and ATP6V1G1) or (ATP6V1H and ATP6V1A and ATP6V1B2 and ATP6V1G3 and ATP6V1F and ATP6V1E1 and ATP6V1C1 and ATP6V1D) or (ATP6V1B2 and ATP6V1F and ATP6V1D and ATP6V1C2 and ATP6V1G2 and ATP6V1E2 and ATP6V1A and ATP6V1H) or (ATP6V1D and ATP6V1B1 and ATP6V1C1 and ATP6V1F and ATP6V1H and ATP6V1A and ATP6V1E2 and ATP6V1G2) or (ATP6V1F and ATP6V1D and ATP6V1B1 and ATP6V1A and ATP6V1C2 and ATP6V1H and ATP6V1E2 and ATP6V1G1) or (ATP6V1A and ATP6V1G2 and ATP6V1E2 and ATP6V1H and ATP6V1D and ATP6V1B1 and ATP6V1C1 and ATP6V1F) or (ATP6V1D and ATP6V1C1 and ATP6V1G3 and ATP6V1B2 and ATP6V1F and ATP6V1E2 and ATP6V1A and ATP6V1H) or (ATP6V1A and ATP6V1H and ATP6V1G2 and ATP6V1E2 and ATP6V1C1 and ATP6V1F and ATP6V1B2 and ATP6V1D) or (ATP6V1E1 and ATP6V1F and ATP6V1B2 and ATP6V1D and ATP6V1C1 and ATP6V1G3 and ATP6V1A and ATP6V1H) or (ATP6V1H and ATP6V1G3 and ATP6V1A and ATP6V1D and ATP6V1C1 and ATP6V1F and ATP6V1B2 and ATP6V1E1) or (ATP6V1B1 and ATP6V1C1 and ATP6V1D and ATP6V1F and ATP6V1G3 and ATP6V1E1 and ATP6V1H and ATP6V1A) or (ATP6V1E2 and ATP6V1C2 and ATP6V1H and ATP6V1A and ATP6V1D and ATP6V1B2 and ATP6V1F and ATP6V1G2) or (ATP6V1D and ATP6V1C1 and ATP6V1F and ATP6V1B2 and ATP6V1A and ATP6V1H and ATP6V1G2 and ATP6V1E2) or (ATP6V1D and ATP6V1C1 and ATP6V1B1 and ATP6V1F and ATP6V1G1 and ATP6V1A and ATP6V1H and ATP6V1E2) or (ATP6V1A and ATP6V1H and ATP6V1G2 and ATP6V1C1 and ATP6V1E1 and ATP6V1F and ATP6V1D and ATP6V1B1) or (ATP6V1C1 and ATP6V1D and ATP6V1B2 and ATP6V1G3 and ATP6V1F and ATP6V1E1 and ATP6V1A and ATP6V1H) or (ATP6V1E2 and ATP6V1H and ATP6V1A and ATP6V1C1 and ATP6V1D and ATP6V1B2 and ATP6V1F and ATP6V1G2) or (ATP6V1D and ATP6V1C1 and ATP6V1B2 and ATP6V1F and ATP6V1G1 and ATP6V1A and ATP6V1E2 and ATP6V1H) or (ATP6V1G3 and ATP6V1A and ATP6V1H and ATP6V1C2 and ATP6V1D and ATP6V1E1 and ATP6V1F and ATP6V1B2) or (ATP6V1B1 and ATP6V1D and ATP6V1F and ATP6V1C1 and ATP6V1G2 and ATP6V1H and ATP6V1E2 and ATP6V1A) or (ATP6V1H and ATP6V1A and ATP6V1B1 and ATP6V1D and ATP6V1G3 and ATP6V1F and ATP6V1E1 and ATP6V1C1) or (ATP6V1D and ATP6V1B1 and ATP6V1F and ATP6V1A and ATP6V1H and ATP6V1E2 and ATP6V1C2 and ATP6V1G2) or (ATP6V1F and ATP6V1B2 and ATP6V1D and ATP6V1A and ATP6V1G2 and ATP6V1H and ATP6V1E2 and ATP6V1C2) or (ATP6V1H and ATP6V1A and ATP6V1B1 and ATP6V1C1 and ATP6V1D and ATP6V1F and ATP6V1E1 and ATP6V1G2) or (ATP6V1G3 and ATP6V1F and ATP6V1D and ATP6V1B1 and ATP6V1A and ATP6V1C2 and ATP6V1E2 and ATP6V1H) or (ATP6V1H and ATP6V1A and ATP6V1G2 and ATP6V1E2 and ATP6V1D and ATP6V1C1 and ATP6V1B1 and ATP6V1F) or (ATP6V1H and ATP6V1A and ATP6V1G1 and ATP6V1F and ATP6V1E1 and ATP6V1B1 and ATP6V1D and ATP6V1C1) or (ATP6V1E2 and ATP6V1H and ATP6V1A and ATP6V1B1 and ATP6V1D and ATP6V1C1 and ATP6V1F and ATP6V1G2) or (ATP6V1A and ATP6V1H and ATP6V1C2 and ATP6V1D and ATP6V1B1 and ATP6V1E1 and ATP6V1F and ATP6V1G3) or (ATP6V1D and ATP6V1B1 and ATP6V1C1 and ATP6V1E1 and ATP6V1F and ATP6V1G3 and ATP6V1A and ATP6V1H) or (ATP6V1E2 and ATP6V1H and ATP6V1G3 and ATP6V1A and ATP6V1B1 and ATP6V1D and ATP6V1F and ATP6V1C1) or (ATP6V1B2 and ATP6V1F and ATP6V1D and ATP6V1A and ATP6V1C2 and ATP6V1H and ATP6V1E2 and ATP6V1G1) or (ATP6V1A and ATP6V1H and ATP6V1G2 and ATP6V1E1 and ATP6V1F and ATP6V1D and ATP6V1C1 and ATP6V1B1) or (ATP6V1B1 and ATP6V1D and ATP6V1C1 and ATP6V1F and ATP6V1G2 and ATP6V1E1 and ATP6V1H and ATP6V1A) or (ATP6V1H and ATP6V1A and ATP6V1D and ATP6V1F and ATP6V1B2 and ATP6V1C1 and ATP6V1E1 and ATP6V1G2) or (ATP6V1F and ATP6V1B2 and ATP6V1E1 and ATP6V1C1 and ATP6V1D and ATP6V1G3 and ATP6V1A and ATP6V1H)).
- Choline phosphate [cytosol] <=> Choline phosphate [lysosome]. Choline phosphate intracellular transport, no gene assigned.
- 7,8-Dihydrofolate [cytosol] <=> 7,8-Dihydrofolate [lysosome]. Dihydrofolate reversible lysosomal transport, no gene assigned.
- Formaldehyde [lysosome] <=> Formaldehyde [cytosol]. Formaldehyde transport via diffusion (lysosomall), no gene assigned.
- D-Galactose [lysosome] => D-Galactose [cytosol]. Galactose efflux from lysosome, no gene assigned.
- D-Glucuronate [cytosol] + H+ [cytosol] <=> D-Glucuronate [lysosome] + H+ [lysosome]. Glucuronate transport into lysososme, encoded by SLC17A5.
- L-Glutamate [lysosome] => L-Glutamate [cytosol]. Glutamate transport, lysosomal, no gene assigned.
- Hydrogen peroxide [cytosol] <=> Hydrogen peroxide [lysosome]. Hydrogen peroxide lysosomal transport via diffusion, no gene assigned.
- Hyaluronan [extracellular space] => Hyaluronan [lysosome]. Hyaluronan transport, extracellular to lysosome (EC 3.2.1.35), no gene assigned.
- Methanol [cytosol] <=> Methanol [lysosome]. Methanol transporter, lysosome, no gene assigned.
- D-Mannose [lysosome] => D-Mannose [cytosol]. Mannose efflux from lysosome, no gene assigned.
- N-Acetyl-beta-D-glucosaminyl-1,2-alpha-D-mannosyl-1,3-(N-acetyl-beta-D-glucosaminyl-1,2-alpha-D-mannosyl-1,6)-(N-acetyl-beta-D-glucosaminyl-1,4)-beta-D-mannosyl-1,4-N-acetyl-beta-D-glucosaminyl-R [extracellular space] => N-Acetyl-beta-D-glucosaminyl-1,2-alpha-D-mannosyl-1,3-(N-acetyl-beta-D-glucosaminyl-1,2-alpha-D-mannosyl-1,6)-(N-acetyl-beta-D-glucosaminyl-1,4)-beta-D-mannosyl-1,4-N-acetyl-beta-D-glucosaminyl-R [lysosome]. N2m2nmasn transport, extracellular to lysosome, no gene assigned.
- Rtotal c [cytosol] <=> Rtotal c [lysosome]. Fatty acid intracellular transport, no gene assigned.
- De-Fuc form of PA6 [extracellular space] => De-Fuc form of PA6 [lysosome]. S2l2n2m2masn transport, extracellular to lysosome, no gene assigned.
- Sphingosine cytosol [cytosol] <=> Sphingosine cytosol [lysosome]. Sphingosine intracellular transport, no gene assigned.
- Sphingomyelin (homo sapiens) [cytosol] <=> Sphingomyelin (homo sapiens) [lysosome]. Sphingomyelin intracellular transport, no gene assigned.
- 5,6,7,8-Tetrahydrofolate [cytosol] <=> 5,6,7,8-Tetrahydrofolate [lysosome]. 5,6,7,8-Tetrahydrofolate transport, diffusion, lysosomal, no gene assigned.